Biosynthesis of secondary metabolites - Vibrio spartinae (part 3 of 3)
KEGG pathway vsr01110
Organism: Vibrio spartinae (Prokaryotes > Bacteria > other Gammaproteobacteria > Vibrio)
Genes are placed on KEGG's reference pathway by orthology. The organism may not use every step.

Further reactions
* Links Glycerol and Glycerone. Glycerol + NAD+ <=> Glycerone + NADH + H+ (R01034, EC 1.1.1.6). Catalysed by glycerol dehydrogenase: dhaD (Vspart_03225).
* ATP + Glycerone <=> ADP + Glycerone phosphate (R01011, EC 2.7.1.29). Catalysed by glycerone kinase: dhaK (Vspart_03226).
* CDP-diacylglycerol <=> Phosphatidylserine. CDP-diacylglycerol + L-Serine <=> CMP + Phosphatidylserine (R01800, EC 2.7.8.8). Catalysed by CDP-diacylglycerol---serine O-phosphatidyltransferase: pssA (Vspart_03116).
* Phosphatidylserine <=> Phosphatidylethanolamine. Phosphatidylserine <=> Phosphatidylethanolamine + CO2 (R02055, EC 4.1.1.65). Catalysed by phosphatidylserine decarboxylase: psd (Vspart_03089).
* Phosphatidate <=> CDP-diacylglycerol. CTP + Phosphatidate <=> Diphosphate + CDP-diacylglycerol (R01799, EC 2.7.7.41). Catalysed by phosphatidate cytidylyltransferase: cdsA (Vspart_02513).
* Phosphatidate <=> 1-Acyl-sn-glycerol 3-phosphate. Phosphatidate + CoA <=> 1-Acyl-sn-glycerol 3-phosphate + Acyl-CoA (R02241, EC 2.3.1.51). Catalysed by 1-acyl-sn-glycerol-3-phosphate acyltransferase: plsC (Vspart_00429).
* 1,2-Diacyl-sn-glycerol <=> Phosphatidate. ATP + 1,2-Diacyl-sn-glycerol <=> ADP + Phosphatidate (R02240, EC 2.7.1.107). Catalysed by diacylglycerol kinase (ATP): dgkA_1 (Vspart_03238), dgkA_2 (Vspart_03725), dgkA_3 (Vspart_04489).
* Phosphatidylcholine <=> (9Z,12Z,15Z)-Octadecatrienoic acid. Phosphatidylcholine + H2O <=> 1-Acyl-sn-glycero-3-phosphocholine + (9Z,12Z,15Z)-Octadecatrienoic acid (R07859, EC 3.1.1.4). Catalysed by phospholipase A1/A2: pldA (Vspart_02995).
* Phosphatidylcholine <=> (9Z,12Z,15Z)-Octadecatrienoic acid. Phosphatidylcholine + H2O <=> 2-Acyl-sn-glycero-3-phosphocholine + (9Z,12Z,15Z)-Octadecatrienoic acid (R07860, EC 3.1.1.32). Catalysed by phospholipase A1/A2: pldA.
* ADP <=> ATP. ATP + NDP <=> ADP + Nucleoside triphosphate (R00331, EC 2.7.4.6). Catalysed by nucleoside-diphosphate kinase: ndk (Vspart_00754).
* L-Glutamate 5-semialdehyde <=> L-Glutamyl 5-phosphate. L-Glutamate 5-semialdehyde + Orthophosphate + NADP+ <=> L-Glutamyl 5-phosphate + NADPH + H+ (R03313, EC 1.2.1.41). Catalysed by glutamate-5-semialdehyde dehydrogenase: proA (Vspart_02531).
* N-Acetyl-L-glutamate 5-semialdehyde <=> N-Acetyl-L-glutamate 5-phosphate. N-Acetyl-L-glutamate 5-semialdehyde + Orthophosphate + NADP+ <=> N-Acetyl-L-glutamate 5-phosphate + NADPH + H+ (R03443, EC 1.2.1.38). Catalysed by N-acetyl-gamma-glutamyl-phosphate reductase: argC (Vspart_00291).
* S-Adenosylmethioninamine + Putrescine <=> Spermidine. S-Adenosylmethioninamine + Putrescine <=> 5'-Methylthioadenosine + Spermidine (R01920, EC 2.5.1.16). Catalysed by spermidine synthase: speE (Vspart_03612).
* sn-Glycerol 3-phosphate <=> Glycerone phosphate. sn-Glycerol 3-phosphate + NAD+ <=> Glycerone phosphate + NADH + H+ (R00842, EC 1.1.1.94). Catalysed by glycerol-3-phosphate dehydrogenase (NAD(P)+): gpsA (Vspart_00286).
* sn-Glycerol 3-phosphate <=> Glycerone phosphate. sn-Glycerol 3-phosphate + NADP+ <=> Glycerone phosphate + NADPH + H+ (R00844, EC 1.1.1.94). Catalysed by glycerol-3-phosphate dehydrogenase (NAD(P)+): gpsA.
* sn-Glycerol 3-phosphate <=> Glycerone phosphate. sn-Glycerol 3-phosphate + FAD <=> Glycerone phosphate + FADH2 (R00848, EC 1.1.5.3). Catalysed by glycerol-3-phosphate dehydrogenase: glpD (Vspart_02198), glpA (Vspart_03554); glycerol-3-phosphate dehydrogenase subunit B: glpB (Vspart_03555); glycerol-3-phosphate dehydrogenase subunit C: glpC_1 (Vspart_03556).
* sn-Glycerol 3-phosphate <=> 1-Acyl-sn-glycerol 3-phosphate. sn-Glycerol 3-phosphate + Acyl-CoA <=> 1-Acyl-sn-glycerol 3-phosphate + CoA (R00851, EC 2.3.1.15). Catalysed by glycerol-3-phosphate O-acyltransferase: plsB (Vspart_03239).
* D-Ribulose 5-phosphate <=> D-Xylulose 5-phosphate (R01529, EC 5.1.3.1). Catalysed by ribulose-phosphate 3-epimerase: rpe (Vspart_00306).
* 2-Polyprenyl-6-methoxyphenol <=> 2-Polyprenyl-6-methoxy-1,4-benzoquinone. 2-Polyprenyl-6-methoxyphenol + Oxygen <=> 2-Polyprenyl-6-methoxy-1,4-benzoquinone + H2O (R08773, EC 1.14.13.-). Catalysed by 2-octaprenyl-6-methoxyphenol hydroxylase: ubiH.
* 2-Polyprenyl-6-methoxy-1,4-benzoquinone <=> 2-Polyprenyl-3-methyl-6-methoxy-1,4-benzoquinone. 2-Polyprenyl-6-methoxy-1,4-benzoquinone + S-Adenosyl-L-methionine <=> 2-Polyprenyl-3-methyl-6-methoxy-1,4-benzoquinone + S-Adenosyl-L-homocysteine (R08774). Catalysed by demethylmenaquinone methyltransferase / 2-methoxy-6-polyprenyl-1,4-benzoquinol methylase: ubiE_1.
* 2-Polyprenyl-3-methyl-6-methoxy-1,4-benzoquinone <=> 2-Polyprenyl-3-methyl-5-hydroxy-6-methoxy-1,4-benzoquinone. 2-Polyprenyl-3-methyl-6-methoxy-1,4-benzoquinone + Reduced acceptor + Oxygen <=> 2-Polyprenyl-3-methyl-5-hydroxy-6-methoxy-1,4-benzoquinone + Acceptor + H2O (R08775, EC 1.14.13.-). Catalysed by 3-demethoxyubiquinol 3-hydroxylase: ubiF_2.
* D-Fructose 6-phosphate <=> D-Fructose 1,6-bisphosphate. ATP + D-Fructose 6-phosphate <=> ADP + D-Fructose 1,6-bisphosphate (R00756, EC 2.7.1.11). Catalysed by 6-phosphofructokinase 1: pfkA_1 (Vspart_00251), pfkA_2 (Vspart_00866).
* D-Fructose 1,6-bisphosphate <=> Glycerone phosphate + D-Glyceraldehyde 3-phosphate (R01068, EC 4.1.2.13). Catalysed by fructose-bisphosphate aldolase, class II: fba (Vspart_00863), fbaA (Vspart_02844), kbaY_1 (Vspart_03219), kbaY_2 (Vspart_03489), gatY (Vspart_03490).
* D-Glyceraldehyde 3-phosphate <=> Glycerone phosphate (R01015, EC 5.3.1.1). Catalysed by triosephosphate isomerase (TIM): tpiA (Vspart_00269).
* D-Glyceraldehyde 3-phosphate <=> 3-Phospho-D-glyceroyl phosphate. D-Glyceraldehyde 3-phosphate + Orthophosphate + NAD+ <=> 3-Phospho-D-glyceroyl phosphate + NADH + H+ (R01061, EC 1.2.1.12). Catalysed by glyceraldehyde 3-phosphate dehydrogenase (phosphorylating): gapA (Vspart_01215), gap (Vspart_04009).
* D-Glyceraldehyde 3-phosphate + D-Fructose 6-phosphate <=> D-Erythrose 4-phosphate + D-Xylulose 5-phosphate. D-Fructose 6-phosphate + D-Glyceraldehyde 3-phosphate <=> D-Erythrose 4-phosphate + D-Xylulose 5-phosphate (R01067, EC 2.2.1.1). Catalysed by transketolase: fas2_1 (Vspart_00177), dxs_2 (Vspart_00179), fas2_2 (Vspart_00202), dxs_3 (Vspart_00203), tktA_1 (Vspart_02847), tktA_2 (Vspart_04027).
* D-Glyceraldehyde 3-phosphate + Sedoheptulose 7-phosphate <=> D-Xylulose 5-phosphate + D-Ribose 5-phosphate. Sedoheptulose 7-phosphate + D-Glyceraldehyde 3-phosphate <=> D-Ribose 5-phosphate + D-Xylulose 5-phosphate (R01641, EC 2.2.1.1). Catalysed by transketolase: fas2_1, dxs_2, fas2_2, dxs_3, tktA_1, tktA_2.
* D-Ribose 5-phosphate <=> 5-Phospho-alpha-D-ribose 1-diphosphate. ATP + D-Ribose 5-phosphate <=> AMP + 5-Phospho-alpha-D-ribose 1-diphosphate (R01049, EC 2.7.6.1). Catalysed by ribose-phosphate pyrophosphokinase: prs (Vspart_02433).
* D-Ribose 5-phosphate <=> D-Ribulose 5-phosphate (R01056, EC 5.3.1.6). Catalysed by ribose 5-phosphate isomerase A: rpiA (Vspart_00493).
* D-Glyceraldehyde 3-phosphate + Sedoheptulose 7-phosphate <=> D-Erythrose 4-phosphate + D-Fructose 6-phosphate. Sedoheptulose 7-phosphate + D-Glyceraldehyde 3-phosphate <=> D-Erythrose 4-phosphate + D-Fructose 6-phosphate (R08575, EC 2.2.1.2). Catalysed by transaldolase: tal (Vspart_04026).
* D-Fructose 6-phosphate <=> D-Fructose 1,6-bisphosphate. D-Fructose 1,6-bisphosphate + H2O <=> D-Fructose 6-phosphate + Orthophosphate (R00762, EC 3.1.3.11). Catalysed by fructose-1,6-bisphosphatase II: glpX (Vspart_00252); fructose-1,6-bisphosphatase I: fbp (Vspart_00397).
* L-2-Aminoadipate <=> 2-Oxoadipate. L-2-Aminoadipate + 2-Oxoglutarate <=> 2-Oxoadipate + L-Glutamate (R01939, EC 2.6.1.39). Catalysed by 2-aminoadipate transaminase: lysN.
* 2-Oxoadipate <=> Glutaryl-CoA. 2-Oxoadipate + CoA + NAD+ <=> Glutaryl-CoA + CO2 + NADH + H+ (R01933, EC 1.2.1.-). Catalysed by dihydrolipoyl dehydrogenase: lpdA; 2-oxoglutarate dehydrogenase E2 component (dihydrolipoamide succinyltransferase): sucB.
* Indole <=> L-Tryptophan. L-Serine + Indole <=> L-Tryptophan + H2O (R00674, EC 4.2.1.20). Catalysed by tryptophan synthase alpha chain: trpA; tryptophan synthase beta chain: trpB.
* Urea <=> Urea-1-carboxylate. ATP + Urea + HCO3- <=> ADP + Orthophosphate + Urea-1-carboxylate (R00774, EC 6.3.4.6). Catalysed by urea/guanidine carboxylase: accA1 (Vspart_00013), kipI_2 (Vspart_04483).
* Urea-1-carboxylate <=> CO2. Urea-1-carboxylate + H2O <=> 2 CO2 + 2 Ammonia (R00005, EC 3.5.1.54). Catalysed by allophanate hydrolase: atzF (Vspart_00012).
* Prephenate <=> 3-(4-Hydroxyphenyl)pyruvate. Prephenate + NAD+ <=> 3-(4-Hydroxyphenyl)pyruvate + CO2 + NADH + H+ (R01728, EC 1.3.1.12). Catalysed by chorismate mutase / prephenate dehydrogenase: tyrA.
* Isocitrate <=> Oxalosuccinate. Isocitrate + NADP+ <=> Oxalosuccinate + NADPH + H+ (R01899, EC 1.1.1.42). Catalysed by isocitrate dehydrogenase: icd2 (Vspart_02071).
* Oxalosuccinate <=> 2-Oxoglutarate. Oxalosuccinate <=> 2-Oxoglutarate + CO2 (R00268, EC 1.1.1.42). Catalysed by isocitrate dehydrogenase: icd2.
* (S)-Malate <=> Fumarate. (S)-Malate <=> Fumarate + H2O (R01082, EC 4.2.1.2). Catalysed by fumarate hydratase, class I: fumB (Vspart_01829); fumarate hydratase, class II: fumC (Vspart_00695).
* D-Glucose 1-phosphate <=> alpha-D-Glucose 6-phosphate (R00959, EC 5.4.2.2). Catalysed by phosphoglucomutase: pgm (Vspart_02358).
* alpha-D-Glucose 6-phosphate <=> beta-D-Glucose 6-phosphate (R02739, EC 5.1.3.15, 5.3.1.9). Catalysed by glucose-6-phosphate 1-epimerase: yeaD (Vspart_01214); glucose-6-phosphate isomerase: pgi (Vspart_03047).
* beta-D-Glucose 6-phosphate <=> D-Glucono-1,5-lactone 6-phosphate. beta-D-Glucose 6-phosphate + NADP+ <=> D-Glucono-1,5-lactone 6-phosphate + NADPH + H+ (R02736, EC 1.1.1.363, 1.1.1.49). Catalysed by glucose-6-phosphate 1-dehydrogenase: zwf (Vspart_03776).
* D-Glucono-1,5-lactone 6-phosphate <=> 6-Phospho-D-gluconate. D-Glucono-1,5-lactone 6-phosphate + H2O <=> 6-Phospho-D-gluconate (R02035, EC 3.1.1.31). Catalysed by 6-phosphogluconolactonase: pgl_2 (Vspart_03775).
* 6-Phospho-D-gluconate <=> D-Ribulose 5-phosphate. 6-Phospho-D-gluconate + NADP+ <=> D-Ribulose 5-phosphate + CO2 + NADPH + H+ (R01528, EC 1.1.1.44). Catalysed by 6-phosphogluconate dehydrogenase: gndA (Vspart_03774).
* 6-Phospho-D-gluconate <=> D-Ribulose 5-phosphate. 6-Phospho-D-gluconate + NAD+ <=> D-Ribulose 5-phosphate + CO2 + NADH + H+ (R10221, EC 1.1.1.343). Catalysed by 6-phosphogluconate dehydrogenase: gndA.
* beta-D-Glucose 6-phosphate <=> D-Glucono-1,5-lactone 6-phosphate. beta-D-Glucose 6-phosphate + NAD+ <=> D-Glucono-1,5-lactone 6-phosphate + NADH + H+ (R10907, EC 1.1.1.363). Catalysed by glucose-6-phosphate 1-dehydrogenase: zwf.
* alpha-D-Glucose 6-phosphate <=> beta-D-Fructose 6-phosphate (R02740, EC 5.3.1.9). Catalysed by glucose-6-phosphate isomerase: pgi.
* alpha-D-Glucose 6-phosphate <=> D-Fructose 6-phosphate (R13199, EC 5.3.1.9). Catalysed by glucose-6-phosphate isomerase: pgi.
* D-Glucose 1-phosphate <=> D-Glucose 6-phosphate (R08639, EC 5.4.2.2). Catalysed by phosphoglucomutase: pgm.
* D-Glucose 6-phosphate <=> D-Glucose. ATP + D-Glucose <=> ADP + D-Glucose 6-phosphate (R00299, EC 2.7.1.2). Catalysed by glucokinase: glk (Vspart_01920).
* D-Glucono-1,5-lactone <=> D-Gluconic acid. D-Glucono-1,5-lactone + H2O <=> D-Gluconic acid (R01519, EC 3.1.1.17). Catalysed by gluconolactonase: gnl (Vspart_00579).
* D-Gluconic acid <=> 6-Phospho-D-gluconate. ATP + D-Gluconic acid <=> ADP + 6-Phospho-D-gluconate (R01737, EC 2.7.1.12). Catalysed by gluconokinase: gntK (Vspart_03646).
* D-Glucose 6-phosphate <=> D-Fructose 6-phosphate (R00771, EC 5.3.1.9). Catalysed by glucose-6-phosphate isomerase: pgi.
* 1D-myo-Inositol 3-phosphate <=> myo-Inositol. 1D-myo-Inositol 3-phosphate + H2O <=> myo-Inositol + Orthophosphate (R01187, EC 3.1.3.25). Catalysed by myo-inositol-1(or 4)-monophosphatase: suhB_1 (Vspart_00743), suhB_2 (Vspart_01770).
* Starch <=> D-Glucose 1-phosphate. Starch + Orthophosphate <=> Amylose + D-Glucose 1-phosphate (R02111, EC 2.4.1.1). Catalysed by glycogen phosphorylase: malP_1 (Vspart_01964), malP_3 (Vspart_04509); 4-alpha-glucanotransferase: malQ_1 (Vspart_01963), malQ_2 (Vspart_04508).
* Starch <=> Maltose + Dextrin. Starch <=> Dextrin + Maltose (R02112, EC 3.2.1.1). Catalysed by alpha-amylase: amy (Vspart_04289).
* Maltodextrin <=> Maltose. Maltodextrin + H2O <=> Maltose (R11262, EC 3.2.1.1). Catalysed by alpha-amylase: amy.
* L-Homoserine <=> O-Succinyl-L-homoserine. Succinyl-CoA + L-Homoserine <=> CoA + O-Succinyl-L-homoserine (R01777, EC 2.3.1.46). Catalysed by homoserine O-succinyltransferase/O-acetyltransferase: metA (Vspart_01974).
* O-Succinyl-L-homoserine <=> Succinate + L-Cystathionine. O-Succinyl-L-homoserine + L-Cysteine <=> L-Cystathionine + Succinate (R03260, EC 2.5.1.48). Catalysed by cystathionine gamma-synthase: metB (Vspart_00256).
* Succinate <=> Succinyl-CoA. ATP + Succinate + CoA <=> ADP + Orthophosphate + Succinyl-CoA (R00405, EC 6.2.1.5). Catalysed by succinyl-CoA synthetase alpha subunit: sucD (Vspart_02346); succinyl-CoA synthetase beta subunit: sucC (Vspart_02347).
* Succinate <=> Fumarate. Quinone + Succinate <=> Hydroquinone + Fumarate (R02164, EC 1.3.5.1). Catalysed by succinate dehydrogenase flavoprotein subunit: sdhA (Vspart_02352); succinate dehydrogenase iron-sulfur subunit: sdhB (Vspart_02351); succinate dehydrogenase cytochrome b subunit: sdhC (Vspart_02354); succinate dehydrogenase membrane anchor subunit: sdhD (Vspart_02353); succinate dehydrogenase flavoprotein subunit: frdA_1 (Vspart_00282), frdA_2 (Vspart_02190); succinate dehydrogenase iron-sulfur subunit: frdB_1 (Vspart_00281), frdB_2 (Vspart_02191); succinate dehydrogenase subunit C: frdC_1 (Vspart_00280), frdC_2 (Vspart_02192); succinate dehydrogenase subunit D: frdD_1 (Vspart_00279), frdD_2 (Vspart_02193).
* L-Threonine <=> 2-Oxobutanoate. L-Threonine <=> 2-Oxobutanoate + Ammonia (R00996, EC 4.3.1.19). Catalysed by threonine dehydratase: ilvA.
* Fe-coproporphyrin III <=> Coproporphyrin III. Fe-coproporphyrin III + 2 H+ <=> Coproporphyrin III + Fe2+ (R11329, EC 4.99.1.9). Catalysed by protoporphyrin/coproporphyrin ferrochelatase: hemH.
* Aminofructose 6-phosphate <=> Iminoerythrose 4-phosphate. Aminofructose 6-phosphate + D-Ribose 5-phosphate <=> Iminoerythrose 4-phosphate + Sedoheptulose 7-phosphate (R06590, EC 2.2.1.1). Catalysed by transketolase: fas2_1, dxs_2, fas2_2, dxs_3, tktA_1, tktA_2.
* AMP <=> ADP. ATP + AMP <=> 2 ADP (R00127, EC 2.7.4.3). Catalysed by adenylate kinase: adk (Vspart_00992).
* IMP <=> 1-(5'-Phosphoribosyl)-5-formamido-4-imidazolecarboxamide. IMP + H2O <=> 1-(5'-Phosphoribosyl)-5-formamido-4-imidazolecarboxamide (R01127, EC 3.5.4.10). Catalysed by phosphoribosylaminoimidazolecarboxamide formyltransferase / IMP cyclohydrolase: purH (Vspart_03147).
* IMP <=> Xanthosine 5'-phosphate. IMP + NAD+ + H2O <=> Xanthosine 5'-phosphate + NADH + H+ (R01130, EC 1.1.1.205). Catalysed by IMP dehydrogenase: guaB_2 (Vspart_00764).
* Xanthosine 5'-phosphate <=> Xanthine. Xanthosine 5'-phosphate + Diphosphate <=> Xanthine + 5-Phospho-alpha-D-ribose 1-diphosphate (R02142, EC 2.4.2.22, 2.4.2.8). Catalysed by hypoxanthine phosphoribosyltransferase: hpt (Vspart_00563); xanthine phosphoribosyltransferase: gpt (Vspart_02535).
* Xanthosine 5'-phosphate <=> Xanthosine. Xanthosine 5'-phosphate + H2O <=> Xanthosine + Orthophosphate (R02719, EC 3.1.3.5). Catalysed by 5'-nucleotidase: Vspart_03546, Vspart_04002; 5'/3'-nucleotidase: surE (Vspart_02720); 5'-nucleotidase / UDP-sugar diphosphatase: yfkN (Vspart_02424).
* Xanthosine <=> Xanthine. Xanthosine + Orthophosphate <=> Xanthine + alpha-D-Ribose 1-phosphate (R02297, EC 2.4.2.1). Catalysed by purine-nucleoside phosphorylase: deoD1 (Vspart_02584).
* L-Asparagine <=> L-Aspartate. L-Asparagine + H2O <=> L-Aspartate + Ammonia (R00485, EC 3.5.1.1). Catalysed by L-asparaginase: ansA (Vspart_01219), ansZ (Vspart_02258), ansB (Vspart_04410); L-asparaginase / beta-aspartyl-peptidase: iaaA_1 (Vspart_00342), iaaA_2 (Vspart_02255).
* Sulfate <=> Adenylyl sulfate. ATP + Sulfate <=> Diphosphate + Adenylyl sulfate (R00529, EC 2.7.7.4). Catalysed by sulfate adenylyltransferase subunit 1: cysN (Vspart_00383); sulfate adenylyltransferase subunit 2: cysD (Vspart_00382).
* L-Asparagine <=> L-Aspartate. ATP + L-Aspartate + L-Glutamine + H2O <=> AMP + Diphosphate + L-Asparagine + L-Glutamate (R00578, EC 6.3.5.4). Catalysed by asparagine synthase (glutamine-hydrolysing): asnB (Vspart_00995).
* N-Acetylornithine <=> L-Ornithine. N-Acetylornithine + H2O <=> Acetate + L-Ornithine (R00669, EC 3.5.1.16). Catalysed by acetylornithine deacetylase: argE (Vspart_00290).
* Ethanol <=> Acetaldehyde. Ethanol + NADP+ <=> Acetaldehyde + NADPH + H+ (R00746, EC 1.1.1.2). Catalysed by alcohol dehydrogenase (NADP+): adhC2 (Vspart_03785).
* Ethanol <=> Acetaldehyde. Ethanol + NAD+ <=> Acetaldehyde + NADH + H+ (R00754, EC 1.1.1.1). Catalysed by S-(hydroxymethyl)glutathione dehydrogenase / alcohol dehydrogenase: frmA (Vspart_00901); acetaldehyde dehydrogenase / alcohol dehydrogenase: adhE_1 (Vspart_02236).
* 5-Phosphoribosylamine <=> 5-Phospho-alpha-D-ribose 1-diphosphate. 5-Phosphoribosylamine + Diphosphate + L-Glutamate <=> L-Glutamine + 5-Phospho-alpha-D-ribose 1-diphosphate + H2O (R01072, EC 2.4.2.14). Catalysed by amidophosphoribosyltransferase: purF (Vspart_01004).
* L-Leucine <=> 4-Methyl-2-oxopentanoate. L-Leucine + 2-Oxoglutarate <=> 4-Methyl-2-oxopentanoate + L-Glutamate (R01090, EC 2.6.1.42). Catalysed by branched-chain amino acid aminotransferase: ilvE_1, ilvE_2.
* Butanoyl-CoA <=> Crotonoyl-CoA. Butanoyl-CoA + NAD+ <=> Crotonoyl-CoA + NADH + H+ (R01171, EC 1.3.1.44). Catalysed by enoyl-[acyl-carrier protein] reductase / trans-2-enoyl-CoA reductase (NAD+): Vspart_01477, Vspart_03840.
* Butanoyl-CoA <=> Crotonoyl-CoA. Butanoyl-CoA + FAD <=> FADH2 + Crotonoyl-CoA (R01175, EC 1.3.8.7). Catalysed by acyl-CoA dehydrogenase: mmgC_1 (Vspart_02273), mmgC_2 (Vspart_02277).
* alpha-D-Glucose <=> beta-D-Glucose (R01602, EC 5.1.3.3). Catalysed by aldose 1-epimerase: mro (Vspart_03223), galM (Vspart_04198).
* beta-D-Glucose <=> beta-D-Glucose 6-phosphate. ATP + beta-D-Glucose <=> ADP + beta-D-Glucose 6-phosphate (R01600, EC 2.7.1.2). Catalysed by glucokinase: glk.
* Apo-[acyl-carrier protein] <=> Acyl-carrier protein. CoA + Apo-[acyl-carrier protein] <=> Adenosine 3',5'-bisphosphate + Acyl-carrier protein (R01625, EC 2.7.8.7). Catalysed by holo-[acyl-carrier protein] synthase: acpS (Vspart_00517); enterobactin synthetase component D / holo-[acyl-carrier protein] synthase: Vspart_03262.
* alpha-D-Glucose <=> alpha-D-Glucose 6-phosphate. ATP + alpha-D-Glucose <=> ADP + alpha-D-Glucose 6-phosphate (R01786, EC 2.7.1.2). Catalysed by glucokinase: glk.
* (S)-3-Hydroxybutanoyl-CoA <=> Acetoacetyl-CoA. (S)-3-Hydroxybutanoyl-CoA + NAD+ <=> Acetoacetyl-CoA + NADH + H+ (R01975, EC 1.1.1.35). Catalysed by 3-hydroxyacyl-CoA dehydrogenase / enoyl-CoA hydratase / 3-hydroxybutyryl-CoA epimerase: fadJ (Vspart_01061); 3-hydroxyacyl-CoA dehydrogenase / enoyl-CoA hydratase / 3-hydroxybutyryl-CoA epimerase / enoyl-CoA isomerase: fadB (Vspart_03422).
* N-Acetylornithine <=> N-Acetyl-L-glutamate 5-semialdehyde. N-Acetylornithine + 2-Oxoglutarate <=> N-Acetyl-L-glutamate 5-semialdehyde + L-Glutamate (R02283, EC 2.6.1.11). Catalysed by acetylornithine/N-succinyldiaminopimelate aminotransferase: aruC (Vspart_00329).
* Prunasin <=> Mandelonitrile. Prunasin + H2O <=> Mandelonitrile + D-Glucose (R02558, EC 3.2.1.21). Catalysed by beta-glucosidase: Vspart_04272; beta-glucosidase: bglB_2.
* Prunasin <=> Amygdalin. Prunasin + D-Glucose <=> Amygdalin + H2O (R02985, EC 3.2.1.21). Catalysed by beta-glucosidase: Vspart_04272; beta-glucosidase: bglB_2.
* (S)-3-Hydroxybutanoyl-CoA <=> Crotonoyl-CoA. (S)-3-Hydroxybutanoyl-CoA <=> Crotonoyl-CoA + H2O (R03026, EC 4.2.1.17). Catalysed by 3-hydroxyacyl-CoA dehydrogenase / enoyl-CoA hydratase / 3-hydroxybutyryl-CoA epimerase: fadJ; 3-hydroxyacyl-CoA dehydrogenase / enoyl-CoA hydratase / 3-hydroxybutyryl-CoA epimerase / enoyl-CoA isomerase: fadB.
* (S)-2-Methylbutanoyl-CoA <=> 2-Methylbut-2-enoyl-CoA. (S)-2-Methylbutanoyl-CoA + Acceptor <=> 2-Methylbut-2-enoyl-CoA + Reduced acceptor (R03172, EC 1.3.8.7). Catalysed by acyl-CoA dehydrogenase: mmgC_1, mmgC_2.
* (S,S)-Butane-2,3-diol <=> (S)-Acetoin. (S,S)-Butane-2,3-diol + NAD+ <=> (S)-Acetoin + NADH + H+ (R03707, EC 1.1.1.76). Catalysed by meso-butanediol dehydrogenase / (S,S)-butanediol dehydrogenase / diacetyl reductase: tsaC1.
* 5-Phosphoribosylamine <=> 5'-Phosphoribosylglycinamide. ATP + 5-Phosphoribosylamine + Glycine <=> ADP + Orthophosphate + 5'-Phosphoribosylglycinamide (R04144, EC 6.3.4.13). Catalysed by phosphoribosylamine---glycine ligase: purD (Vspart_03148).
* 5'-Phosphoribosylglycinamide <=> 5'-Phosphoribosyl-N-formylglycinamide. 10-Formyltetrahydrofolate + 5'-Phosphoribosylglycinamide <=> Tetrahydrofolate + 5'-Phosphoribosyl-N-formylglycinamide (R04325, EC 2.1.2.2). Catalysed by phosphoribosylglycinamide formyltransferase 1: purN (Vspart_02485).
* 5'-Phosphoribosyl-N-formylglycinamide <=> 2-(Formamido)-N1-(5'-phosphoribosyl)acetamidine. ATP + 5'-Phosphoribosyl-N-formylglycinamide + L-Glutamine + H2O <=> ADP + Orthophosphate + 2-(Formamido)-N1-(5'-phosphoribosyl)acetamidine + L-Glutamate (R04463, EC 6.3.5.3). Catalysed by phosphoribosylformylglycinamidine synthase: purL (Vspart_00906).
* 2-(Formamido)-N1-(5'-phosphoribosyl)acetamidine <=> Aminoimidazole ribotide. ATP + 2-(Formamido)-N1-(5'-phosphoribosyl)acetamidine <=> ADP + Orthophosphate + Aminoimidazole ribotide (R04208, EC 6.3.3.1). Catalysed by phosphoribosylformylglycinamidine cyclo-ligase: purM (Vspart_02484).
* Aminoimidazole ribotide <=> 5-Carboxyamino-1-(5-phospho-D-ribosyl)imidazole. ATP + Aminoimidazole ribotide + HCO3- <=> ADP + Orthophosphate + 5-Carboxyamino-1-(5-phospho-D-ribosyl)imidazole (R07404, EC 6.3.4.18). Catalysed by 5-(carboxyamino)imidazole ribonucleotide synthase: purK (Vspart_00057).
* 5-Carboxyamino-1-(5-phospho-D-ribosyl)imidazole <=> 1-(5-Phospho-D-ribosyl)-5-amino-4-imidazolecarboxylate (R07405, EC 5.4.99.18). Catalysed by 5-(carboxyamino)imidazole ribonucleotide mutase: purE (Vspart_00058).
* 1-(5-Phospho-D-ribosyl)-5-amino-4-imidazolecarboxylate <=> 1-(5'-Phosphoribosyl)-5-amino-4-(N-succinocarboxamide)-imidazole. ATP + 1-(5-Phospho-D-ribosyl)-5-amino-4-imidazolecarboxylate + L-Aspartate <=> ADP + Orthophosphate + 1-(5'-Phosphoribosyl)-5-amino-4-(N-succinocarboxamide)-imidazole (R04591, EC 6.3.2.6). Catalysed by phosphoribosylaminoimidazole-succinocarboxamide synthase: purC (Vspart_01524).
* 1-(5'-Phosphoribosyl)-5-amino-4-(N-succinocarboxamide)-imidazole <=> 1-(5'-Phosphoribosyl)-5-amino-4-imidazolecarboxamide. 1-(5'-Phosphoribosyl)-5-amino-4-(N-succinocarboxamide)-imidazole <=> Fumarate + 1-(5'-Phosphoribosyl)-5-amino-4-imidazolecarboxamide (R04559, EC 4.3.2.2). Catalysed by adenylosuccinate lyase: purB (Vspart_02088).
* 1-(5'-Phosphoribosyl)-5-amino-4-imidazolecarboxamide <=> 1-(5'-Phosphoribosyl)-5-formamido-4-imidazolecarboxamide. 10-Formyltetrahydrofolate + 1-(5'-Phosphoribosyl)-5-amino-4-imidazolecarboxamide <=> Tetrahydrofolate + 1-(5'-Phosphoribosyl)-5-formamido-4-imidazolecarboxamide (R04560, EC 2.1.2.3). Catalysed by phosphoribosylaminoimidazolecarboxamide formyltransferase / IMP cyclohydrolase: purH.
* 5'-Phosphoribosylglycinamide <=> 5'-Phosphoribosyl-N-formylglycinamide. Formate + ATP + 5'-Phosphoribosylglycinamide <=> ADP + Orthophosphate + 5'-Phosphoribosyl-N-formylglycinamide (R06974, EC 6.3.1.21). Catalysed by phosphoribosylglycinamide formyltransferase 2: purT_1 (Vspart_02020).
* (2S,3S)-3-Hydroxy-2-methylbutanoyl-CoA <=> 2-Methylacetoacetyl-CoA. (2S,3S)-3-Hydroxy-2-methylbutanoyl-CoA + NAD+ <=> 2-Methylacetoacetyl-CoA + NADH + H+ (R04203, EC 1.1.1.35). Catalysed by 3-hydroxyacyl-CoA dehydrogenase / enoyl-CoA hydratase / 3-hydroxybutyryl-CoA epimerase: fadJ; 3-hydroxyacyl-CoA dehydrogenase / enoyl-CoA hydratase / 3-hydroxybutyryl-CoA epimerase / enoyl-CoA isomerase: fadB.
* (2S,3S)-3-Hydroxy-2-methylbutanoyl-CoA <=> 2-Methylbut-2-enoyl-CoA. (2S,3S)-3-Hydroxy-2-methylbutanoyl-CoA <=> 2-Methylbut-2-enoyl-CoA + H2O (R04204, EC 4.2.1.17). Catalysed by 3-hydroxyacyl-CoA dehydrogenase / enoyl-CoA hydratase / 3-hydroxybutyryl-CoA epimerase: fadJ; 3-hydroxyacyl-CoA dehydrogenase / enoyl-CoA hydratase / 3-hydroxybutyryl-CoA epimerase / enoyl-CoA isomerase: fadB.
* 2-Octaprenyl-6-methoxy-1,4-benzoquinone <=> 2-Octaprenyl-3-methyl-6-methoxy-1,4-benzoquinone. 2-Octaprenyl-6-methoxy-1,4-benzoquinone + S-Adenosyl-L-methionine <=> 2-Octaprenyl-3-methyl-6-methoxy-1,4-benzoquinone + S-Adenosyl-L-homocysteine (R04990). Catalysed by demethylmenaquinone methyltransferase / 2-methoxy-6-polyprenyl-1,4-benzoquinol methylase: ubiE_1.
* 2-Octaprenyl-3-methyl-5-hydroxy-6-methoxy-1,4-benzoquinone <=> Ubiquinone-8. 2-Octaprenyl-3-methyl-5-hydroxy-6-methoxy-1,4-benzoquinone + S-Adenosyl-L-methionine <=> Ubiquinone-8 + S-Adenosyl-L-homocysteine (R05614, EC 2.1.1.64). Catalysed by 2-polyprenyl-6-hydroxyphenyl methylase / 3-demethylubiquinone-9 3-methyltransferase: ubiG_1.
* meso-2,3-Butanediol <=> (R)-Acetoin. meso-2,3-Butanediol + NAD+ <=> (R)-Acetoin + NADH + H+ (R10505, EC 1.1.1.-). Catalysed by meso-butanediol dehydrogenase / (S,S)-butanediol dehydrogenase / diacetyl reductase: tsaC1.
* Links Sinigrin and Sinigrin-6-phosphate. Sinigrin + Protein N(pi)-phospho-L-histidine <=> Sinigrin-6-phosphate + Protein histidine (R13791, EC 2.7.1.-). Catalysed by beta-glucoside PTS system EIICBA component: bglF_1 (Vspart_00850), bglF_2 (Vspart_01837), bglF_3 (Vspart_02808), bglF_5 (Vspart_03691), bglF_6 (Vspart_03692).
* UDP-glucose <=> D-Glucose 1-phosphate. UTP + D-Glucose 1-phosphate <=> Diphosphate + UDP-glucose (R00289, EC 2.7.7.9). Catalysed by UTP--glucose-1-phosphate uridylyltransferase: gtaB (Vspart_02990).
* D-Fructose <=> D-Fructose 6-phosphate. ATP + D-Fructose <=> ADP + D-Fructose 6-phosphate (R00760, EC 2.7.1.4). Catalysed by fructokinase: kdgK_1 (Vspart_02131), mak_1 (Vspart_02745), gmuE (Vspart_03488).
* Sucrose <=> D-Fructose. Sucrose + H2O <=> D-Fructose + D-Glucose (R00801, EC 3.2.1.20, 3.2.1.26). Catalysed by alpha-glucosidase: yicI_1 (Vspart_02930); beta-fructofuranosidase: scrB (Vspart_02132).
* Enzyme N6-(dihydrolipoyl)lysine + NAD+ <=> Enzyme N6-(lipoyl)lysine + NADH + H+ (R07618, EC 1.8.1.4). Catalysed by dihydrolipoyl dehydrogenase: lpdA.
* Sinigrin-6-phosphate + H2O <=> Allyl isothiocyanate + Sulfate + D-Glucose 6-phosphate (R13792, EC 3.2.1.86). Catalysed by 6-phospho-beta-glucosidase: gmuD (Vspart_00111), bglB_1 (Vspart_03478), bglH_1 (Vspart_03644), bglH_2 (Vspart_03694), bglA_1 (Vspart_03897).

Other genes on the map
* glpE_2 (Vspart_03244): Thiosulfate sulfurtransferase GlpE [K02439; EC 2.8.1.1]
* plsX (Vspart_02229): Phosphate acyltransferase [K03621; EC 2.3.1.274]
* Vspart_00628: Putative lipid carrier protein [K24843]

Modules complete in this genome
* Valine/isoleucine biosynthesis, pyruvate => valine / 2-oxobutanoate => isoleucine (M00019)
* Cysteine biosynthesis, serine => cysteine (M00021)
* Shikimate pathway, phosphoenolpyruvate + erythrose-4P => chorismate (M00022)
* Tryptophan biosynthesis, chorismate => tryptophan (M00023)
* Phenylalanine biosynthesis, chorismate => phenylpyruvate => phenylalanine (M00024)
* Riboflavin biosynthesis, plants and bacteria, GTP => riboflavin/FMN/FAD (M00125)
* Histidine biosynthesis, PRPP => histidine (M00026)
* Glyoxylate cycle (M00012)
* Menaquinone biosynthesis, chorismate (+ polyprenyl-PP) => menaquinol (M00116)
* Ubiquinone biosynthesis, prokaryotes, chorismate (+ polyprenyl-PP) => ubiquinol (M00117)
* Threonine biosynthesis, aspartate => homoserine => threonine (M00018)
* Heme biosynthesis, plants and bacteria, glutamate => heme (M00121)
* Carbapenem-3-carboxylate biosynthesis, pyrroline-5-carboxylate + malonyl-CoA => carbapenem-3-carboxylate (M00675)
* Leucine biosynthesis, 2-oxoisovalerate => 2-oxoisocaproate (M00432)
* Prodigiosin biosynthesis, L-proline => prodigiosin (M00837)
* Ubiquinone biosynthesis, O2-independent, prokaryotes, chorismate (+ polyprenyl-PP) => ubiquinol (M00989)

Related pathways
* Glycolysis / Gluconeogenesis; Citrate cycle (TCA cycle); Pentose phosphate pathway; Ascorbate and aldarate metabolism; Mycolic acid biosynthesis; Ubiquinone and other terpenoid-quinone biosynthesis; Arginine biosynthesis; Purine metabolism; Alanine, aspartate and glutamate metabolism; Glycine, serine and threonine metabolism; Monobactam biosynthesis; Cysteine and methionine metabolism; Valine, leucine and isoleucine degradation; Valine, leucine and isoleucine biosynthesis; Lysine biosynthesis; Carbapenem biosynthesis; Prodigiosin biosynthesis; Histidine metabolism; Tryptophan metabolism; Phenylalanine, tyrosine and tryptophan biosynthesis; Novobiocin biosynthesis; Cyanoamino acid metabolism; Starch and sucrose metabolism; Streptomycin biosynthesis; Glycerophospholipid metabolism; alpha-Linolenic acid metabolism; Glyoxylate and dicarboxylate metabolism; Butanoate metabolism; Riboflavin metabolism; Pantothenate and CoA biosynthesis; Porphyrin metabolism; Terpenoid backbone biosynthesis; Biosynthesis of various plant secondary metabolites; Biosynthesis of siderophore group nonribosomal peptides
